KBase model GCF_000494755.1: Phenylalanine metabolism
Organism: Actinoplanes friuliensis DSM 7358
10 reactions and 15 genes.
The model file names no subsystems; reactions are grouped by the subsystem or pathway that their identifiers have in BiGG, VMH, KEGG or MetaCyc, so a group may be only a fragment of its pathway.

1. 2-phenylacetamide amidohydrolase (rxn01843_c0), EC 3.5.1.4
   H2O + H+ + 2-Phenylacetamide <-> NH3 + PACT  (cytosol)
   Genes: AFR_RS27665 and AFR_RS26115 and AFR_RS26110
   KEGG R02540

2. Phenylacetate:CoA ligase (rxn01842_c0), EC 6.2.1.30
   ATP + CoA + PACT -> PPi + AMP + 2 H+ + Phenylacetyl-CoA  (cytosol)
   Genes: AFR_RS20945
   KEGG R02539

3. 2,3-dihydroxypheylpropionate 1,2-dioxygenase (rxn03038_c0), EC 1.13.11.16
   O2 + 2,3-Dihydroxyphenylpropanoate -> H+ + 2-Hydroxy-6-oxonona-2,4-diene-1,9-dioate  (cytosol)
   Genes: AFR_RS23865
   KEGG R04376

4. L-phenylalanine carboxy-lyase (phenylethylamine-forming) (rxn00497_c0), EC 4.1.1.28, 4.1.1.53
   L-Phenylalanine + H+ -> CO2 + Phenethylamine  (cytosol)
   Genes: AFR_RS17215
   KEGG R00699

5. (S)-3-hydroxyacyl-CoA:NAD+ oxidoreductase (rxn04750_c0), EC 1.1.1.157, 1.1.1.35
   NAD + 4 H+ + (3S)-3-Hydroxyadipyl-CoA <-> NADH + 3-Oxoadipyl-CoA  (cytosol)
   Genes: AFR_RS37485 and AFR_RS35385
   KEGG R06941

6. 2,3-dihydroxycinnamate 1,2-dioxygenase (rxn04603_c0), EC 1.13.11.16
   O2 + 2,3-dihydroxicinnamic acid -> H+ + 2-Hydroxy-6-ketononatrienedioate  (cytosol)
   Genes: AFR_RS23865
   KEGG R06788

7. 4-hydroxy-2-oxopentanoate pyruvate-lyase (acetaldehyde-forming) (rxn00540_c0), EC 4.1.3.39
   Pyruvate + Acetaldehyde <-> 4-Hydroxy-2-oxovalerate  (cytosol)
   Genes: AFR_RS23890
   KEGG R00750

8. 2-oxopent-4-enoate hydratase (rxn01893_c0), EC 4.2.1.80
   H2O + Oxopent-4-enoate -> 4-Hydroxy-2-oxovalerate  (cytosol)
   Genes: AFR_RS23900
   KEGG R02601

9. L-Phenylalanine:2-oxoglutarate aminotransferase (rxn00493_c0), EC 2.6.1.1, 2.6.1.5, 2.6.1.57
   2-Oxoglutarate + L-Phenylalanine <-> L-Glutamate + Phenylpyruvate  (cytosol)
   Genes: AFR_RS41370 and AFR_RS43450 and AFR_RS10220
   KEGG R00694

10. Phenylpyruvate:oxygen oxidoreductase (hydroxylating,decarboxylating) (rxn00999_c0), EC 1.13.11.27
   O2 + Phenylpyruvate -> CO2 + 2-Hydroxyphenylacetate  (cytosol)
   Genes: AFR_RS41355 and AFR_RS16150
   KEGG R01372